A KEGG organism pathway
Organism: Vibrio cholerae O1 2012EL-2176 (Prokaryotes > Bacteria > other Gammaproteobacteria > Vibrio)
Genes are placed on KEGG's reference pathway by orthology. The organism may not use every step.

Interactions and regulation (reference wiring, genes placed by orthology)
  Key: -> activation, -| inhibition, => induced expression, =| repressed expression, --- binding, -+- dissociation, ..> indirect effect, -/- lost interaction, ... state change.
  EN18_04760 [hlyA] -> Cl- (phosphorylation)
  EN18_10485 [ctxB] -> D-Galactosyl-N-acetyl-D-galactosaminyl-(N-acetylneuraminyl)-D-galactosyl-D-glucosylceramide (phosphorylation)

Genes
  EN18_02630: hemagglutinin [K08604; EC 3.4.24.25]
  EN18_10490: cholera enterotoxin subunit A2 [K10928; EC 2.4.2.36]
  EN18_10485: cholera enterotoxin subunit B [K10929]
  EN18_07505: toxin coregulated pilin [K10930]
  EN18_07510: pilus assembly protein [K10931]
  EN18_07520: pilus assembly protein [K10932]
  EN18_07530: pilus assembly protein [K10933]
  EN18_07545: type II secretion system protein F [K10934]
  EN18_07550: pilus assembly protein [K10935]
  EN18_04760: hemolysin [K10948]
  EN18_10500: multidrug ABC transporter ATPase [K10952]
  EN18_10480: peptidase C80 [K10953]
  EN18_10495: zonular occludens toxin [K10954]
  EN18_12065: sialidase [K23550; EC 3.2.1.18]

The pathway described above: Vibrio cholerae infection - Vibrio cholerae O1 2012EL-2176
KEGG pathway vcq05110
Class: Human Diseases > Infectious disease: bacterial

Modules complete in this genome
  Vibrio cholerae pathogenicity signature, cholera toxins (M00850)
  Vibrio cholerae pathogenicity signature, toxin coregulated pilus (M00852)
